One subsystem of Path2Models BMID000000140612, a genome-scale metabolic model of Rhodobacter sphaeroides (strain ATCC 17023 / 2.4.1 / NCIB 8253 / DSM 158): 19 reactions and 31 genes.
The model assigns no subsystems; reactions are grouped by the KEGG pathway of their KEGG reaction, so a group may be only a fragment of its pathway. Arrows are two-way because the pipeline did not curate directions.

reaction | equation | compartment | EC | gene rule | PMID
Acetyl-CoA:acetyl-CoA C-acetyltransferase | CoA + acetoacetyl-CoA(4-) ⇌ 2 acetyl-CoA(4-) | intracellular | 2.3.1.16, 2.3.1.9 | RSP_0745 or RSP_1354 or RSP_2197 or RSP_3184 | -
1-Deoxy-D-xylulose-5-phosphate pyruvate-lyase (carboxylating) | H(+) + pyruvate + D-glyceraldehyde 3-phosphate ⇌ CO(2) + 1-deoxy-D-xylulose 5-phosphate(2-) | intracellular | 2.2.1.7 | RSP_0254 or RSP_1134 or MetaCyc_GJAS_1910_MONOMER or MetaCyc_GJAS_2814_MONOMER | -
1-Deoxy-D-xylulose-5-phosphate isomeroreductase | H(+) + NADPH + 1-deoxy-D-xylulose 5-phosphate(2-) ⇌ 2-C-methyl-D-erythritol 4-phosphate(2-) + NADP(+) | intracellular | 1.1.1.267 | RSP_2709 or MetaCyc_GJAS_1326_MONOMER | -
CTP: 2-C-Methyl-D-erythritol 4-phosphate cytidylyltransferase | H(+) + diphosphate(3-) + 4-CDP-2-C-methyl-D-erythritol(2-) ⇌ H(+) + 2-C-methyl-D-erythritol 4-phosphate(2-) + CTP(3-) | intracellular | 2.7.7.60 | RSP_2835 or MetaCyc_GJAS_1439_MONOMER or MetaCyc_GJAS_1440_MONOMER | -
dimethyallyl diphosphate:NADP+ oxidoreductase | Dimethylallyl diphosphate + H2O + NADP(+) ⇌ H(+) + NADPH + 1-hydroxy-2-methyl-2-(E)-butenyl 4-diphosphate | intracellular | 1.17.1.2 | RSP_1666 or MetaCyc_GJAS_257_MONOMER | -
(E)-4-hydroxy-3-methylbut-2-en-1-yl-diphosphate:oxidized ferredoxin oxidoreductase (hydrating) | H(+) + 2-C-methyl-D-erythritol 2,4-cyclic diphosphate(2-) + 2 reduced ferredoxin ⇌ 2 oxidized ferredoxin + H2O + 1-hydroxy-2-methyl-2-(E)-butenyl 4-diphosphate | intracellular | 1.17.7.1 | RSP_2982 or MetaCyc_GJAS_1611_MONOMER | -
R08210 | Dimethylallyl diphosphate + H2O + NAD(+) ⇌ H(+) + NADH(2-) + 1-hydroxy-2-methyl-2-(E)-butenyl 4-diphosphate | intracellular | 1.17.1.2 | RSP_1666 | -
isopentenyl-diphosphate:NAD(P)+ oxidoreductase | H2O + NADP(+) + Isopentenyl diphosphate ⇌ H(+) + NADPH + 1-hydroxy-2-methyl-2-(E)-butenyl 4-diphosphate | intracellular | 1.17.1.2 | RSP_1666 or MetaCyc_GJAS_257_MONOMER | -
isopentenyl-diphosphate:NAD+ oxidoreductase | H2O + NAD(+) + Isopentenyl diphosphate ⇌ H(+) + NADH(2-) + 1-hydroxy-2-methyl-2-(E)-butenyl 4-diphosphate | intracellular | 1.17.1.2 | RSP_1666 | -
geranylgeranyl reductase | H(+) + Geranylgeranyl diphosphate + 3 NADPH ⇌ 3 NADP(+) + Phytyl diphosphate | intracellular | 1.3.1.83 | RSP_0277 | -
2-trans,6-trans-farnesol:NADP+ 1-oxidoreductase | H(+) + (2E,6E)-farnesal + NADPH ⇌ (2E,6E)-farnesol + NADP(+) | intracellular | 1.1.1.216 | - | -
ATP:4-(Cytidine 5'-diphospho)-2-C-methyl-D-erythritol 2-phosphotransferase | H(+) + 4-CDP-2-C-methyl-D-erythritol 2-phosphate + ADP ⇌ 4-CDP-2-C-methyl-D-erythritol(2-) + ATP | intracellular | 2.7.1.148 | RSP_1779 or MetaCyc_GJAS_371_MONOMER | -
2-Phospho-4-(cytidine 5'-diphospho)-2-C-methyl-D-erythritol CMP-lyase (cyclizing) | 4-CDP-2-C-methyl-D-erythritol 2-phosphate ⇌ 2-C-methyl-D-erythritol 2,4-cyclic diphosphate(2-) + CMP | intracellular | 4.6.1.12 | RSP_6071 or MetaCyc_GJAS_1440_MONOMER | -
Isopentenyl-diphosphate delta3-delta2-isomerase | Dimethylallyl diphosphate ⇌ Isopentenyl diphosphate | intracellular | 5.3.3.2 | RSP_0276 or MetaCyc_GJAS_1933_MONOMER | -
GPPSYN-RXN | Dimethylallyl diphosphate + Isopentenyl diphosphate ⇌ Geranyl diphosphate + diphosphate(3-) | intracellular | 2.5.1.1, 2.5.1.10, 2.5.1.29 | RSP_0265 or RSP_1135 or MetaCyc_GJAS_1923_MONOMER | -
Geranyl-diphosphate:isopentenyl-diphosphate geranyltrans-transferase | Geranyl diphosphate + Isopentenyl diphosphate ⇌ diphosphate(3-) + Farnesyl diphosphate | intracellular | 2.5.1.1, 2.5.1.10, 2.5.1.29 | RSP_0265 or RSP_1135 or MetaCyc_GJAS_1923_MONOMER or MetaCyc_GJAS_2815_MONOMER | -
(2E,6E)-farnesyl-diphosphate:isopentenyl-diphosphate cistransferase (adding 8 isopentenyl units) | Farnesyl diphosphate + 8 Isopentenyl diphosphate ⇌ 8 diphosphate(3-) + Undecaprenyl diphosphate | intracellular | 2.5.1.31 | RSP_2707 or MetaCyc_GJAS_1324_MONOMER | -
trans,trans-Farnesyl-diphosphate:isopentenyl-diphosphate farnesyltranstransferase | Farnesyl diphosphate + Isopentenyl diphosphate ⇌ diphosphate(3-) + Geranylgeranyl diphosphate | intracellular | 2.5.1.29 | RSP_0265 or MetaCyc_GJAS_2418_MONOMER | -
(2E,6E)-farnesyl-diphosphate:isopentenyl-diphosphate farnesyltranstransferase (adding 5 isopentenyl units) | Farnesyl diphosphate + 5 Isopentenyl diphosphate ⇌ 5 diphosphate(3-) + all-trans-Octaprenyl diphosphate | intracellular | 2.5.1.90 | RSP_0750 | -

Genes: RSP_0745, RSP_1354, RSP_2197, RSP_3184, RSP_0254, RSP_1134, MetaCyc_GJAS_1910_MONOMER, MetaCyc_GJAS_2814_MONOMER, RSP_2709, MetaCyc_GJAS_1326_MONOMER, RSP_2835, MetaCyc_GJAS_1439_MONOMER, MetaCyc_GJAS_1440_MONOMER, RSP_1779, MetaCyc_GJAS_371_MONOMER, RSP_6071, RSP_2982, MetaCyc_GJAS_1611_MONOMER, RSP_1666, MetaCyc_GJAS_257_MONOMER, RSP_0276, MetaCyc_GJAS_1933_MONOMER, RSP_0265, RSP_1135, MetaCyc_GJAS_1923_MONOMER, MetaCyc_GJAS_2815_MONOMER, RSP_2707, MetaCyc_GJAS_1324_MONOMER, MetaCyc_GJAS_2418_MONOMER, RSP_0277, RSP_0750

Subsystem: Terpenoid backbone biosynthesis